Pathway: Protein export - Actinomyces sp. oral taxon 897
KEGG pathway acto03060
Organism: Actinomyces sp. oral taxon 897 (Prokaryotes > Bacteria > Actinomycetota > Actinomyces)
Derived from the reference map by orthology, which does not show that the pathway is active here.
Class: Genetic Information Processing > Folding, sorting and degradation

Genes:
* C3V41_06650: preprotein translocase subunit SecY [K03076]
* C3V41_07135: preprotein translocase subunit SecE [K03073]
* C3V41_03345: preprotein translocase subunit SecG [K03075]
* secD (C3V41_04140): protein translocase subunit SecD [K03072]
* C3V41_04135: protein translocase subunit SecF [K03074]
* C3V41_04145: preprotein translocase subunit YajC [K03210]
* C3V41_09360: membrane protein insertase YidC [K03217]
* C3V41_05350: preprotein translocase subunit SecA [K03070; EC 7.4.2.8]
* C3V41_12400: signal recognition particle protein [K03106; EC 3.6.5.4]
* ffs (C3V41_07890): signal recognition particle sRNA small type [K01983]
* C3V41_12370: signal recognition particle-docking protein FtsY [K03110]
* C3V41_03110: twin-arginine translocase TatA/TatE family subunit [K03116]
* tatC (C3V41_03105): twin-arginine translocase subunit TatC [K03118]
* lepB (C3V41_06295): signal peptidase I [K03100; EC 3.4.21.89]
* lspA (C3V41_01970): signal peptidase II [K03101; EC 3.4.23.36]
* C3V41_06630: signal peptidase I [K13280; EC 3.4.21.89]
